MetaDraft reactions bigg2-eco43 in an organism or community that the file does not name (part 5 of 5)
Subsystem of MD3 (SystemsBioinformatics/pub-data), a genome-scale metabolic model of an organism or community that the file does not name. It holds 882 reactions and 508 genes.

- ATP [cytosol] + Phosphoethanolamine KDO(2)-lipid (A) [periplasm] + H2O [cytosol] => ADP [cytosol] + Phosphoethanolamine KDO(2)-lipid (A) [extracellular space] + H+ [cytosol] + Phosphate [cytosol]. Phosphoethanolamine lipid A transport via ABC system (periplasm to extracellular), encoded by BP3329 and BP0325 and BP2420 and BP0697.
- KDO(2)-lipid (A) + Phosphatidylethanolamine (dioctadec-11-enoyl, n-C18:1) => 1,2-Diacyl-sn-glycerol (dioctadec-11-enoyl, n-C18:1) + Phosphoethanolamine KDO(2)-lipid (A) in the periplasm. Phosphoethanolamine transferase (c-C16:1), encoded by BP2327.
- ATP [cytosol] + H2O [cytosol] + Cold adapted KDO(2)-lipid (A) [cytosol] => ADP [cytosol] + H+ [cytosol] + Cold adapted KDO(2)-lipid (A) [periplasm] + Phosphate [cytosol]. Lipid (cold) A transport via ABC system (periplasm), encoded by BP2321.
- ATP [cytosol] + H2O [cytosol] + Cold adapted KDO(2)-lipid (A) [periplasm] => ADP [cytosol] + H+ [cytosol] + Cold adapted KDO(2)-lipid (A) [extracellular space] + Phosphate [cytosol]. Cold lipid A transport via ABC system (periplasm to extracellular), encoded by BP3329 and BP0325 and BP2420 and BP0697.
- ATP + Lipoate => Lipoyl-AMP + Diphosphate in the cytosol. Lipoate-ATP adenylate transferase (EC 2.7.7.63, 6.3.1.20), encoded by BP1297.
- Lipoyl-AMP => AMP + Lipoate (protein bound) in the cytosol. Lipoyl-adenylate protein ligase, encoded by BP1297.
- 1-dodecanoyl-sn-glycerol 3-phosphate + H2O => Dodecanoate (n-C12:0) + Glycerol 3-phosphate + H+ in the periplasm. Lysophospholipase L1 (2-acylglycerophosphotidate, n-C12:0) (periplasm) (EC 3.1.1.5), encoded by BP1733.
- ATP [cytosol] + Coenzyme A [cytosol] + Dodecanoate (n-C12:0) [periplasm] + H+ [periplasm] => AMP [cytosol] + Dodecanoyl-CoA (n-C12:0CoA) [cytosol] + H+ [cytosol] + Diphosphate [cytosol]. Fatty-acid-CoA ligase (dodecanoate transport via vectoral Co-A coupling), encoded by BP2811.
- ATP [cytosol] + Glycerol 3-phosphate [periplasm] + H2O [cytosol] => ADP [cytosol] + Glycerol 3-phosphate [cytosol] + H+ [cytosol] + Phosphate [cytosol]. Sn-Glycerol 3-phosphate transport via ABC system (periplasm) (EC 3.6.3.20), encoded by BP1283 and BP1284 and BP1281 and BP1282.
- 1-tetradecanoyl-sn-glycerol 3-phosphate + H2O => Glycerol 3-phosphate + H+ + Tetradecanoate (n-C14:0) in the periplasm. Lysophospholipase L1 (2-acylglycerophosphotidate, n-C14:0) (periplasm) (EC 3.1.1.5), encoded by BP1733.
- ATP [cytosol] + Coenzyme A [cytosol] + H+ [periplasm] + Tetradecanoate (n-C14:0) [periplasm] => AMP [cytosol] + H+ [cytosol] + Diphosphate [cytosol] + Tetradecanoyl-CoA (n-C14:0CoA) [cytosol]. Fatty-acid-CoA ligase (tetradecanoate transport via vectoral Co-A coupling), encoded by BP2811.
- 1-tetradec-7-enoyl-sn-glycerol 3-phosphate + H2O => Glycerol 3-phosphate + H+ + Tetradecenoate (n-C14:1) in the periplasm. Lysophospholipase L1 (2-acylglycerophosphotidate, n-C14:1) (periplasm) (EC 3.1.1.5), encoded by BP1733.
- ATP [cytosol] + Coenzyme A [cytosol] + H+ [periplasm] + Tetradecenoate (n-C14:1) [periplasm] => AMP [cytosol] + H+ [cytosol] + Diphosphate [cytosol] + Tetradecenoyl-CoA (n-C14:1CoA) [cytosol]. Fatty-acid-CoA ligase (tetradecenoate transport via vectoral Co-A coupling), encoded by BP2811.
- 1-hexadecanoyl-sn-glycerol 3-phosphate + H2O => Glycerol 3-phosphate + H+ + Hexadecanoate (n-C16:0) in the periplasm. Lysophospholipase L1 (2-acylglycerophosphotidate, n-C16:0) (periplasm) (EC 3.1.1.5), encoded by BP1733.
- ATP [cytosol] + Coenzyme A [cytosol] + H+ [periplasm] + Hexadecanoate (n-C16:0) [periplasm] => AMP [cytosol] + H+ [cytosol] + Palmitoyl-CoA (n-C16:0CoA) [cytosol] + Diphosphate [cytosol]. Fatty-acid-CoA ligase (hexadecanoate transport via vectoral Co-A coupling), encoded by BP2811.
- 1-hexadec-9-enoyl-sn-glycerol 3-phosphate + H2O => Glycerol 3-phosphate + H+ + Hexadecenoate (n-C16:1) in the periplasm. Lysophospholipase L1 (2-acylglycerophosphotidate, n-C16:1) (periplasm), encoded by BP1733.
- ATP [cytosol] + Coenzyme A [cytosol] + H+ [periplasm] + Hexadecenoate (n-C16:1) [periplasm] => AMP [cytosol] + H+ [cytosol] + Hexadecenoyl-CoA (n-C16:1CoA) [cytosol] + Diphosphate [cytosol]. Fatty-acid-CoA ligase (hexadecenoate transport via vectoral Co-A coupling), encoded by BP2811.
- 1-octadecanoyl-sn-glycerol 3-phosphate + H2O => Glycerol 3-phosphate + H+ + Octadecanoate (n-C18:0) in the periplasm. Lysophospholipase L1 (2-acylglycerophosphotidate, n-C18:0) (periplasm) (EC 3.1.1.5), encoded by BP1733.
- ATP [cytosol] + Coenzyme A [cytosol] + H+ [periplasm] + Octadecanoate (n-C18:0) [periplasm] => AMP [cytosol] + H+ [cytosol] + Diphosphate [cytosol] + Stearoyl-CoA (n-C18:0CoA) [cytosol]. Fatty-acid-CoA ligase (octadecanoate transport via vectoral Co-A coupling), encoded by BP2811.
- 1-octadec-11-enoyl-sn-glycerol 3-phosphate + H2O => Glycerol 3-phosphate + H+ + Octadecenoate (n-C18:1) in the periplasm. Lysophospholipase L1 (2-acylglycerophosphotidate, n-C18:1) (periplasm), encoded by BP1733.
- ATP [cytosol] + Coenzyme A [cytosol] + H+ [periplasm] + Octadecenoate (n-C18:1) [periplasm] => AMP [cytosol] + H+ [cytosol] + Octadecenoyl-CoA (n-C18:1CoA) [cytosol] + Diphosphate [cytosol]. Fatty-acid-CoA ligase (octadecenoate transport via vectoral Co-A coupling), encoded by BP2811.
- 1-Acyl-sn-glycero-3-phosphoethanolamine (n-C12:0) + H2O => Dodecanoate (n-C12:0) + Sn-Glycero-3-phosphoethanolamine + H+ in the periplasm. Lysophospholipase L1 (2-acylglycerophosphoethanolamine, n-C12:0) (periplasm), encoded by BP1733.
- ATP [cytosol] + Sn-Glycero-3-phosphoethanolamine [periplasm] + H2O [cytosol] => ADP [cytosol] + Sn-Glycero-3-phosphoethanolamine [cytosol] + H+ [cytosol] + Phosphate [cytosol]. Sn-glycerol-3-phosphoethanolamine transport via ABC system (periplasm), encoded by BP1283 and BP1284 and BP1281 and BP1282.
- 1-Acyl-sn-glycero-3-phosphoethanolamine (n-C14:0) + H2O => Sn-Glycero-3-phosphoethanolamine + H+ + Tetradecanoate (n-C14:0) in the periplasm. Lysophospholipase L1 (2-acylglycerophosphoethanolamine, n-C14:0) (periplasm), encoded by BP1733.
- 1-Acyl-sn-glycero-3-phosphoethanolamine (n-C14:1) + H2O => Sn-Glycero-3-phosphoethanolamine + H+ + Tetradecenoate (n-C14:1) in the periplasm. Lysophospholipase L1 (2-acylglycerophosphoethanolamine, n-C14:1) (periplasm), encoded by BP1733.
- 1-Acyl-sn-glycero-3-phosphoethanolamine (n-C16:0) + H2O => Sn-Glycero-3-phosphoethanolamine + H+ + Hexadecanoate (n-C16:0) in the periplasm. Lysophospholipase L1 (2-acylglycerophosphoethanolamine, n-C16:0) (periplasm), encoded by BP1733.
- 1-Acyl-sn-glycero-3-phosphoethanolamine (n-C16:1) + H2O => Sn-Glycero-3-phosphoethanolamine + H+ + Hexadecenoate (n-C16:1) in the periplasm. Lysophospholipase L1 (2-acylglycerophosphoethanolamine, n-C16:1) (periplasm), encoded by BP1733.
- 1-Acyl-sn-glycero-3-phosphoethanolamine (n-C18:0) + H2O => Sn-Glycero-3-phosphoethanolamine + H+ + Octadecanoate (n-C18:0) in the periplasm. Lysophospholipase L1 (2-acylglycerophosphoethanolamine, n-C18:0) (periplasm), encoded by BP1733.
- 1-Acyl-sn-glycero-3-phosphoethanolamine (n-C18:1) + H2O => Sn-Glycero-3-phosphoethanolamine + H+ + Octadecenoate (n-C18:1) in the periplasm. Lysophospholipase L1 (2-acylglycerophosphoethanolamine, n-C18:1) (periplasm), encoded by BP1733.
- 1-Acyl-sn-glycero-3-phosphoglycerol (n-C12:0) + H2O => Dodecanoate (n-C12:0) + Glycerophosphoglycerol + H+ in the periplasm. Lysophospholipase L1 (2-acylglycerophosphoglycerol, n-C12:0) (periplasm), encoded by BP1733.
- ATP [cytosol] + Glycerophosphoglycerol [periplasm] + H2O [cytosol] => ADP [cytosol] + Glycerophosphoglycerol [cytosol] + H+ [cytosol] + Phosphate [cytosol]. Sn-glycerol-3-phosphoglycerol transport via ABC system (periplasm), encoded by BP1283 and BP1284 and BP1281 and BP1282.
- 1-Acyl-sn-glycero-3-phosphoglycerol (n-C14:0) + H2O => Glycerophosphoglycerol + H+ + Tetradecanoate (n-C14:0) in the periplasm. Lysophospholipase L1 (2-acylglycerophosphoglycerol, n-C14:0) (periplasm), encoded by BP1733.
- 1-Acyl-sn-glycero-3-phosphoglycerol (n-C14:1) + H2O => Glycerophosphoglycerol + H+ + Tetradecenoate (n-C14:1) in the periplasm. Lysophospholipase L1 (2-acylglycerophosphoglycerol, n-C14:1) (periplasm), encoded by BP1733.
- 1-Acyl-sn-glycero-3-phosphoglycerol (n-C16:0) + H2O => Glycerophosphoglycerol + H+ + Hexadecanoate (n-C16:0) in the periplasm. Lysophospholipase L1 (2-acylglycerophosphoglycerol, n-C16:0) (periplasm), encoded by BP1733.
- 1-Acyl-sn-glycero-3-phosphoglycerol (n-C16:1) + H2O => Glycerophosphoglycerol + H+ + Hexadecenoate (n-C16:1) in the periplasm. Lysophospholipase L1 (2-acylglycerophosphoglycerol, n-C16:1) (periplasm), encoded by BP1733.
- 1-Acyl-sn-glycero-3-phosphoglycerol (n-C18:0) + H2O => Glycerophosphoglycerol + H+ + Octadecanoate (n-C18:0) in the periplasm. Lysophospholipase L1 (2-acylglycerophosphoglycerol, n-C18:0) (periplasm), encoded by BP1733.
- 1-Acyl-sn-glycero-3-phosphoglycerol (n-C18:1) + H2O => Glycerophosphoglycerol + H+ + Octadecenoate (n-C18:1) in the periplasm. Lysophospholipase L1 (2-acylglycerophosphoglycerol, n-C18:1) (periplasm), encoded by BP1733.
- D-Malate + Nicotinamide adenine dinucleotide => CO2 + Nicotinamide adenine dinucleotide - reduced + Pyruvate in the cytosol. Malate decarboxylating oxidoreductase (decarboxylating) (EC 1.1.1.83), encoded by BP2291.
- H2O + Two linked disacharide pentapeptide and tripeptide murein units (uncrosslinked, middle of chain) => D-Alanine + Two linked disacharide tetrapeptide and tripeptide murein units (uncrosslinked, middle of chain) in the periplasm. Murein D,D-carboxypeptidase (murein5p3p) (periplasm) (EC 3.4.16.4), encoded by BP1051 or BP0102.
- Two linked disacharide tetrapeptide and tripeptide murein units (uncrosslinked, middle of chain) => N-Acetyl-D-glucosamine(anhydrous)N-Acetylmuramyl-tripeptide + N-Acetyl-D-glucosamine(anhydrous)N-Acetylmuramyl-tetrapeptide in the periplasm. Murein lytic transglycosylase (murein4p3p) (periplasm), encoded by BP0959 or BP3060 or BP3214 or BP3268 or BP1846.
- H2O + Two disacharide linked murein units, tripeptide crosslinked tetrapeptide (A2pm->D-ala) (middle of chain) => Two linked disacharide tetrapeptide and tripeptide murein units (uncrosslinked, middle of chain) in the periplasm. Murein D,D-endopeptidase (murein3px4p) (periplasm), encoded by BP2956 or BP1582 or BP1051 or BP1545.
- H+ [periplasm] + Melibiose [cytosol] => H+ [cytosol] + Melibiose [periplasm]. Melibiose transport in via antiport (periplasm), encoded by BP0940.
- ATP [cytosol] + H2O [cytosol] + Methylphosphonic acid [periplasm] => ADP [cytosol] + H+ [cytosol] + Methylphosphonic acid [cytosol] + Phosphate [cytosol]. Methylpshophonic acid abc transporter, encoded by BP3481.
- ATP [cytosol] + H2O [cytosol] + L-Methionine [periplasm] => ADP [cytosol] + H+ [cytosol] + L-Methionine [cytosol] + Phosphate [cytosol]. L-methionine transport via ABC system (periplasm), encoded by BP2818 and BP2816 and BP2817.
- ATP [cytosol] + H2O [cytosol] + D-Methionine [periplasm] => ADP [cytosol] + H+ [cytosol] + D-Methionine [cytosol] + Phosphate [cytosol]. D-methionine transport via ABC system (periplasm), encoded by BP2818 and BP2816 and BP2817.
- H2O + 1D-myo-Inositol 1-phosphate => Myo-Inositol + Phosphate in the cytosol. Myo-inositol 1-phosphatase (EC 3.1.3.25), encoded by BP1902.
- H+ [periplasm] + Minocycline [periplasm] => H+ [cytosol] + Minocycline [extracellular space]. Minocycline transport via TolC system, encoded by (BP2075 and BP0985) or BP2075.
- Two linked disacharide tripeptide murein units (uncrosslinked, middle of chain) => 2 N-Acetyl-D-glucosamine(anhydrous)N-Acetylmuramyl-tripeptide in the periplasm. Murein lytic transglycosylase (murein3p3p) (periplasm), encoded by BP0959 or BP3060 or BP3214 or BP3268 or BP1846.
- Manganese [periplasm] => Manganese [cytosol]. Manganese transport in via permease (no H+), encoded by BP2140.
- H2O + Nicotinamide adenine dinucleotide => AMP + 2 H+ + NMN in the cytosol. NAD diphosphatase (EC 3.6.1.22, 3.6.1.9), encoded by BP3711 or BP3560.
- ATP + H+ + NMN => Nicotinamide adenine dinucleotide + Diphosphate in the cytosol. Nicotinamide-nucleotide adenylyltransferase (EC 2.7.7.1, 2.7.7.18), encoded by BP2311.
- H2O + NMN => Ammonium + Nicotinate D-ribonucleotide in the cytosol. Nicotinamide-nucleotide amidase (EC 3.5.1.42), encoded by BP3489.
- 4 H+ [cytosol] + Nicotinamide adenine dinucleotide - reduced [cytosol] + Ubiquinone-8 [cytosol] => 3 H+ [periplasm] + Nicotinamide adenine dinucleotide [cytosol] + Ubiquinol-8 [cytosol]. NADH dehydrogenase (ubiquinone-8 & 3 protons) (periplasm) (EC 1.6.5.3), encoded by BP0850.
- 4 H+ [cytosol] + Menaquinone 8 [cytosol] + Nicotinamide adenine dinucleotide - reduced [cytosol] => 3 H+ [periplasm] + Menaquinol 8 [cytosol] + Nicotinamide adenine dinucleotide [cytosol]. NADH dehydrogenase (menaquinone-8 & 3 protons) (periplasm) (EC 1.6.5.3), encoded by BP0850.
- 2-Demethylmenaquinone 8 [cytosol] + 4 H+ [cytosol] + Nicotinamide adenine dinucleotide - reduced [cytosol] => 2-Demethylmenaquinol 8 [cytosol] + 3 H+ [periplasm] + Nicotinamide adenine dinucleotide [cytosol]. NADH dehydrogenase (demethylmenaquinone-8 & 3 protons) (periplasm) (EC 1.6.5.3), encoded by BP0850.
- Hydrogen peroxide + H+ + Nicotinamide adenine dinucleotide - reduced => 2 H2O + Nicotinamide adenine dinucleotide in the cytosol. NADH peroxidase (EC 1.11.1.1), encoded by BP3552.
- ATP + Nicotinamide adenine dinucleotide => ADP + H+ + Nicotinamide adenine dinucleotide phosphate in the cytosol. NAD kinase (EC 2.7.1.23), encoded by BP2505.
- H+ [periplasm] + Sodium [cytosol] => H+ [cytosol] + Sodium [periplasm]. Sodium transport out via proton antiport (cytoplasm to periplasm), encoded by BP2052.
- ATP + GDP <=> ADP + GTP in the cytosol. Nucleoside-diphosphate kinase (ATP:GDP) (EC 2.7.4.6), encoded by BP2202.
- ATP [cytosol] + H2O [cytosol] + Nickel [periplasm] => ADP [cytosol] + H+ [cytosol] + Nickel [cytosol] + Phosphate [cytosol]. Nickel transport via ABC system (uptake, periplasm) (EC 3.6.3.24), encoded by BP3299.
- H2O + Nicotinamide => Nicotinate + Ammonium in the cytosol. Nicotinamidase (EC 3.5.1.19), encoded by BP3506.
- Nitrate [periplasm] + Ubiquinol-8 [cytosol] => H2O [periplasm] + Nitrite [periplasm] + Ubiquinone-8 [cytosol]. Nitrate reductase (Ubiquinol-8), encoded by BP2173.
- Nicotinamide adenine dinucleotide - reduced + 2 Nitric oxide + 2 O2 => H+ + Nicotinamide adenine dinucleotide + 2 Nitrate in the cytosol. Nitric oxide dioxygenase (EC 1.14.12.17), encoded by BP2212.
- Nicotinamide adenine dinucleotide phosphate - reduced + 2 Nitric oxide + 2 O2 => H+ + Nicotinamide adenine dinucleotide phosphate + 2 Nitrate in the cytosol. Nitric oxide dioxygenase (EC 1.14.12.17), encoded by BP2212.
- H+ [periplasm] + Novobiocin [periplasm] => H+ [cytosol] + Novobiocin [extracellular space]. Novobiocin transport via TolC system, encoded by (BP2075 and BP0985) or BP2075.
- DCMP + H2O => Deoxycytidine + Phosphate in the cytosol. 5'-nucleotidase (dCMP) (EC 3.1.3.5, 3.1.3.89), encoded by BP1719.
- CMP + H2O => Cytidine + Phosphate in the cytosol. 5'-nucleotidase (CMP) (EC 3.1.3.5, 3.1.3.91), encoded by BP1719.
- DAMP + H2O => Deoxyadenosine + Phosphate in the cytosol. 5'-nucleotidase (dAMP) (EC 3.1.3.5, 3.1.3.89), encoded by BP1719.
- AMP + H2O => Adenosine + Phosphate in the cytosol. 5'-nucleotidase (AMP) (EC 3.1.3.5), encoded by BP1719.
- ATP + H2O => ADP + H+ + Phosphate in the cytosol. Nucleoside-triphosphatase (ATP) (EC 3.6.1.15, 3.6.1.3, 3.6.1.5, 3.6.1.8, 3.6.3.1, 3.6.3.10, 3.6.3.11, 3.6.3.12, 3.6.3.14, 3.6.3.15, 3.6.3.16, 3.6.3.17, 3.6.3.18, 3.6.3.19, 3.6.3.2, 3.6.3.20, 3.6.3.21, 3.6.3.22, 3.6.3.23, 3.6.3.24, 3.6.3.25, 3.6.3.26, 3.6.3.27, 3.6.3.28, 3.6.3.29, 3.6.3.3, 3.6.3.30, 3.6.3.31, 3.6.3.32, 3.6.3.33, 3.6.3.34, 3.6.3.35, 3.6.3.36, 3.6.3.37, 3.6.3.38, 3.6.3.39, 3.6.3.4, 3.6.3.40, 3.6.3.41, 3.6.3.42, 3.6.3.43, 3.6.3.44, 3.6.3.46, 3.6.3.47, 3.6.3.48, 3.6.3.49, 3.6.3.5, 3.6.3.50, 3.6.3.51, 3.6.3.52, 3.6.3.53, 3.6.3.54, 3.6.3.6, 3.6.3.7, 3.6.3.8, 3.6.3.9, 3.6.4.1, 3.6.4.10, 3.6.4.11, 3.6.4.12, 3.6.4.13, 3.6.4.2, 3.6.4.3, 3.6.4.4, 3.6.4.5, 3.6.4.6, 3.6.4.7, 3.6.4.8, 3.6.4.9), encoded by BP2689 or BP1803.
- H2O + ITP => H+ + IDP + Phosphate in the cytosol. Nucleoside-triphosphatase (ITP) (EC 3.6.1.-, 3.6.1.5), encoded by BP2689.
- GTP + H2O => GDP + H+ + Phosphate in the cytosol. Nucleoside-triphosphatase (GTP) (EC 3.6.1.15, 3.6.1.5, 3.6.5.1, 3.6.5.2, 3.6.5.3, 3.6.5.4, 3.6.5.5, 3.6.5.6), encoded by BP3166 or BP3084 or BP2192 or BP2689.
- DITP(4-) + H2O => DIMP C10H12N4O7P + H+ + Diphosphate in the cytosol. Nucleoside triphosphate pyrophosphorylase (ditp) (EC 3.6.1.-, 3.6.1.66), encoded by BP1593.
- DIMP C10H12N4O7P + H2O => Deoxyinosine + Phosphate in the cytosol. 5'-nucleotidase (dIMP), encoded by BP1719.
- H2O + XTP => H+ + Diphosphate + Xanthosine 5'-phosphate in the cytosol. Nucleoside triphosphate pyrophosphorylase (xtp) (EC 3.6.1.-, 3.6.1.66), encoded by BP1593.
- ATP + Ammonium + Xanthosine 5'-phosphate => AMP + GMP + 2 H+ + Diphosphate in the cytosol. GMP synthase (EC 6.3.5.2), encoded by BP2624.
- H2O + Xanthosine 5'-phosphate => Phosphate + Xanthosine in the cytosol. 5'-nucleotidase (XMP) (EC 3.1.3.5), encoded by BP1719.
- GTP + H2O => GMP + H+ + Diphosphate in the cytosol. Nucleoside triphosphate pyrophosphorylase (gtp) (EC 3.6.1.-, 3.6.1.8, 3.6.1.9), encoded by BP3349.
- H2O + ITP => H+ + IMP + Diphosphate in the cytosol. Nucleoside triphosphate pyrophosphorylase (itp) (EC 3.6.1.-, 3.6.1.8, 3.6.1.9), encoded by BP1593.
- H2O + IMP + Nicotinamide adenine dinucleotide => H+ + Nicotinamide adenine dinucleotide - reduced + Xanthosine 5'-phosphate in the cytosol. IMP dehydrogenase (EC 1.1.1.205), encoded by BP2625.
- H2O + IMP => Inosine + Phosphate in the cytosol. 5'-nucleotidase (IMP) (EC 3.1.3.5, 3.1.3.99), encoded by BP1719.
- GTP + H2O => Guanosine + Inorganic triphosphate in the cytosol. Nucleoside triphosphate tripolyhydrolase, encoded by BP3658.
- ATP [cytosol] + H2O [cytosol] + (O16 antigen)x4 core oligosaccharide lipid A [periplasm] => ADP [cytosol] + H+ [cytosol] + (O16 antigen)x4 core oligosaccharide lipid A [extracellular space] + Phosphate [cytosol]. O16 antigen (x4) core oligosaccharide lipid A transport via ABC system (periplasm to extracellular), encoded by BP3329 and BP0325 and BP2420 and BP0697.
- ATP + H+ + Octanoate (n-C8:0) => AMP + Octanoate (protein bound) + Diphosphate in the cytosol. Octanoate non-lipoylated apo domain ligase, encoded by BP1297.
- 2-Octaprenyl-3-methyl-6-methoxy- 1,4-benzoquinol + H+ + Nicotinamide adenine dinucleotide phosphate - reduced + O2 => 2-Octaprenyl-3-methyl-5-hydroxy-6-methoxy-1,4-benzoquinol + H2O + Nicotinamide adenine dinucleotide phosphate in the cytosol. 2-Octaprenyl-3-methyl-6-methoxy-1,4-benzoquinol hydroxylase (NADPHl), encoded by BP3269.
- H+ + Nicotinamide adenine dinucleotide phosphate - reduced + 3-Oxo-pimeloyl-[acyl-carrier protein] methyl ester => 3-Hydroxypimeloyl-[acyl-carrier protein] methyl ester + Nicotinamide adenine dinucleotide phosphate in the cytosol. 3-Oxo-pimeloyl-[ACP] methyl ester reductase, encoded by BP2441.
- 3-Hydroxypimeloyl-[acyl-carrier protein] methyl ester => Enoylpimeloyl-[acyl-carrier protein] methyl ester + H2O in the cytosol. 3-Oxo-pimeloyl-[ACP] methyl ester dehydratase (EC 4.2.1.59), encoded by BP1430.
- Enoylpimeloyl-[acyl-carrier protein] methyl ester + H+ + Nicotinamide adenine dinucleotide phosphate - reduced => Nicotinamide adenine dinucleotide phosphate + Pimeloyl-[acyl-carrier protein] methyl ester in the cytosol. Enoylpimeloyl-[ACP] methyl ester reductase (EC 1.3.1.10), encoded by BP3215.
- 3-oxo-5,6-dehydrosuberyl-CoA + Coenzyme A => 2,3-dehydroadipyl-CoA + Acetyl-CoA in the cytosol. 3-oxo-5,6-dehydrosuberyl-CoA thiolase (EC 2.3.1.223), encoded by BP2677.
- CAMP + H2O => AMP + H+ in the cytosol. 3',5'-cyclic-nucleotide phosphodiesterase (EC 3.1.4.17, 3.1.4.53), encoded by BP3747.
- 2-Phosphoglycolate + H2O => Glycolate + Phosphate in the cytosol. Phosphoglycolate phosphatase (EC 3.1.3.18), encoded by BP3265.
- H+ [periplasm] + Phosphate [periplasm] => H+ [cytosol] + Phosphate [cytosol]. Phosphate reversible transport via symport (periplasm), encoded by BP1014.
- Phosphate [cytosol] => Phosphate [periplasm]. Phosphate export via facillated diffusion (periplasm), encoded by BP1257.
- ATP [cytosol] + H2O [cytosol] + Phosphate [periplasm] => ADP [cytosol] + H+ [cytosol] + 2 Phosphate [cytosol]. Phosphate transport via ABC system (uptake, periplasm) (EC 3.6.3.27), encoded by BP1071 and BP1070 and BP1069 and BP1068.
- D-Mannose 1-phosphate <=> D-Mannose 6-phosphate in the cytosol. Phosphomannomutase (EC 5.4.2.8), encoded by BP3141.
- GMP-N-?-(N-?-acetyl lysine methyl ester) 5'-phosphoramidate + H2O => GMP + N-?-acetyl lysine methyl ester in the cytosol. Purine Nucleoside Phorphoramidase, encoded by BP3776.
- Sodium [periplasm] + (R)-Pantothenate [periplasm] => Sodium [cytosol] + (R)-Pantothenate [cytosol]. Pantothenate sodium symporter (periplasm), encoded by BP1165.
- H2O + Diphosphate => H+ + 2 Phosphate in the cytosol. Inorganic diphosphatase (EC 3.6.1.1), encoded by BP1073 or BP1719 or BP2533.
- ATP + Phosphate => ADP + Diphosphate in the cytosol. Polyphosphate kinase, encoded by BP1072.
- ATP + Diphosphate => ADP + Inorganic triphosphate in the cytosol. Polyphosphate kinase, encoded by BP1072.
- H+ + Nicotinamide adenine dinucleotide - reduced + O2 + Phenylpropanoate => Cis-3-(3-carboxyethyl)-3,5-cyclohexadiene-1,2-diol + Nicotinamide adenine dinucleotide in the cytosol. Phenylpropanoate Dioxygenase (EC 1.14.12.19), encoded by BP0586 and BP0585.
- 1-(5-Phosphoribosyl)-5-[(5-phosphoribosylamino)methylideneamino]imidazole-4-carboxamide <=> 5-[(5-phospho-1-deoxyribulos-1-ylamino)methylideneamino]-1-(5-phosphoribosyl)imidazole-4-carboxamide in the cytosol. 1-(5-phosphoribosyl)-5-[(5-phosphoribosylamino)methylideneamino)imidazole-4-carboxamide isomerase (EC 5.3.1.16), encoded by BP3772.
- ATP [cytosol] + H2O [cytosol] + L-Proline [periplasm] => ADP [cytosol] + H+ [cytosol] + Phosphate [cytosol] + L-Proline [cytosol]. L-proline transport via ABC system (periplasm), encoded by BP2056 and BP2055.
- L-Proline + Ubiquinone-8 => 1-Pyrroline-5-carboxylate + H+ + Ubiquinol-8 in the cytosol. Proline dehydrogenase (q8), encoded by BP2749.
- 1-Pyrroline-5-carboxylate + 2 H2O + Nicotinamide adenine dinucleotide => L-Glutamate + H+ + Nicotinamide adenine dinucleotide - reduced in the cytosol. 1-pyrroline-5-carboxylate dehydrogenase (EC 1.2.1.88, 1.5.1.12), encoded by BP2749.
- ATP [cytosol] + H2O [cytosol] + L-Prolinylglycine [periplasm] => ADP [cytosol] + H+ [cytosol] + Phosphate [cytosol] + L-Prolinylglycine [cytosol]. L-Prolinylglycine (Pro-Gly) transport via ABC system (periplasm), encoded by BP2691.
- H2O + L-Prolinylglycine => Glycine + L-Proline in the cytosol. Aminopeptidase (pro-gly), encoded by BP0869 or BP2421.
- H+ + Phosphatidylserine (didodecanoyl, n-C12:0) => CO2 + Phosphatidylethanolamine (didodecanoyl, n-C12:0) in the cytosol. Phosphatidylserine decarboxylase (n-C12:0) (EC 4.1.1.65), encoded by BP1294.
- ATP [cytosol] + H2O [cytosol] + Phosphatidylethanolamine (didodecanoyl, n-C12:0) [cytosol] => ADP [cytosol] + H+ [cytosol] + Phosphatidylethanolamine (didodecanoyl, n-C12:0) [periplasm] + Phosphate [cytosol]. Phosphatidylethanolamine transport via ABC system (n-C12:0, periplasm), encoded by BP2321.
- H+ + Phosphatidylserine (ditetradecanoyl, n-C14:0) => CO2 + Phosphatidylethanolamine (ditetradecanoyl, n-C14:0) in the cytosol. Phosphatidylserine decarboxylase (n-C14:0), encoded by BP1294.
- ATP [cytosol] + H2O [cytosol] + Phosphatidylethanolamine (ditetradecanoyl, n-C14:0) [cytosol] => ADP [cytosol] + H+ [cytosol] + Phosphatidylethanolamine (ditetradecanoyl, n-C14:0) [periplasm] + Phosphate [cytosol]. Phosphatidylethanolamine transport via ABC system (n-C14:0, periplasm), encoded by BP2321.
- H+ + Phosphatidylserine (ditetradec-7-enoyl, n-C14:1) => CO2 + Phosphatidylethanolamine (ditetradec-7-enoyl, n-C14:1) in the cytosol. Phosphatidylserine decarboxylase (n-C14:1), encoded by BP1294.
- ATP [cytosol] + H2O [cytosol] + Phosphatidylethanolamine (ditetradec-7-enoyl, n-C14:1) [cytosol] => ADP [cytosol] + H+ [cytosol] + Phosphatidylethanolamine (ditetradec-7-enoyl, n-C14:1) [periplasm] + Phosphate [cytosol]. Phosphatidylethanolamine transport via ABC system (n-C14:1, periplasm), encoded by BP2321.
- H+ + Phosphatidylserine (dihexadecanoyl, n-C16:0) => CO2 + Phosphatidylethanolamine (dihexadecanoyl, n-C16:0) in the cytosol. Phosphatidylserine decarboxylase (n-C16:0) (EC 4.1.1.65), encoded by BP1294.
- ATP [cytosol] + H2O [cytosol] + Phosphatidylethanolamine (dihexadecanoyl, n-C16:0) [cytosol] => ADP [cytosol] + H+ [cytosol] + Phosphatidylethanolamine (dihexadecanoyl, n-C16:0) [periplasm] + Phosphate [cytosol]. Phosphatidylethanolamine transport via ABC system (n-C16:0, periplasm), encoded by BP2321.
- H+ + Phosphatidylserine (dihexadec-9-enoyl, n-C16:1) => CO2 + Phosphatidylethanolamine (dihexadec-9enoyl, n-C16:1) in the cytosol. Phosphatidylserine decarboxylase (n-C16:1) (EC 4.1.1.65), encoded by BP1294.
- ATP [cytosol] + H2O [cytosol] + Phosphatidylethanolamine (dihexadec-9enoyl, n-C16:1) [cytosol] => ADP [cytosol] + H+ [cytosol] + Phosphatidylethanolamine (dihexadec-9enoyl, n-C16:1) [periplasm] + Phosphate [cytosol]. Phosphatidylethanolamine transport via ABC system (n-C16:1, periplasm), encoded by BP2321.
- H+ + Phosphatidylserine (dioctadecanoyl, n-C18:0) => CO2 + Phosphatidylethanolamine (dioctadecanoyl, n-C18:0) in the cytosol. Phosphatidylserine decarboxylase (n-C18:0) (EC 4.1.1.65), encoded by BP1294.
- ATP [cytosol] + H2O [cytosol] + Phosphatidylethanolamine (dioctadecanoyl, n-C18:0) [cytosol] => ADP [cytosol] + H+ [cytosol] + Phosphatidylethanolamine (dioctadecanoyl, n-C18:0) [periplasm] + Phosphate [cytosol]. Phosphatidylethanolamine transport via ABC system (n-C18:0, periplasm), encoded by BP2321.
- H+ + Phosphatidylserine (dioctadec-11-enoyl, n-C18:1) => CO2 + Phosphatidylethanolamine (dioctadec-11-enoyl, n-C18:1) in the cytosol. Phosphatidylserine decarboxylase (n-C18:1) (EC 4.1.1.65), encoded by BP1294.
- ATP [cytosol] + H2O [cytosol] + Phosphatidylethanolamine (dioctadec-11-enoyl, n-C18:1) [cytosol] => ADP [cytosol] + H+ [cytosol] + Phosphatidylethanolamine (dioctadec-11-enoyl, n-C18:1) [periplasm] + Phosphate [cytosol]. Phosphatidylethanolamine transport via ABC system (n-C18:1, periplasm), encoded by BP2321.
- ATP + H+ + Pantetheine 4'-phosphate => Dephospho-CoA + Diphosphate in the cytosol. Pantetheine-phosphate adenylyltransferase (EC 2.7.7.3), encoded by BP3471.
- ATP + Dephospho-CoA => ADP + Coenzyme A + H+ in the cytosol. Dephospho-CoA kinase (EC 2.7.1.24), encoded by BP3817.
- ATP [cytosol] + H2O [cytosol] + Putrescine [periplasm] => ADP [cytosol] + H+ [cytosol] + Phosphate [cytosol] + Putrescine [cytosol]. Putrescine transport via ABC system (periplasm) (EC 3.6.3.31), encoded by BP2348 and BP2347 and BP2346 and BP2345.
- Poly-?-1,6-N-acetyl-D-glucosamine [cytosol] => Poly-?-1,6-N-acetyl-D-glucosamine [periplasm]. Transport of poly-?-1,6-N-acetyl-D-glucosamine (poly-?-1,6-N-acetyl-D-glucosamine synthase), encoded by BP1942.
- ATP + Pyridoxamine => ADP + H+ + Pyridoxamine 5'-phosphate in the cytosol. Pyridoxamine kinase (EC 2.7.1.35), encoded by BP1321.
- ATP + Pyridoxal => ADP + H+ + Pyridoxal 5'-phosphate in the cytosol. Pyridoxal kinase (EC 2.7.1.35), encoded by BP1321.
- ATP + Pyridoxine => ADP + H+ + Pyridoxine 5'-phosphate in the cytosol. Pyridoxine kinase (EC 2.7.1.35), encoded by BP1321.
- H+ + Nicotinamide adenine dinucleotide - reduced + O2 + Uracil => Nicotinamide adenine dinucleotide + Ureidoacrylate peracid in the cytosol. Pyrimidine oxygenase, encoded by BP3252.
- H2O + Ureidoacrylate peracid => Carbamate + H+ + Peroxyaminoacrylate in the cytosol. Peroxyureidoacrylate hydrolase (EC 3.5.1.110), encoded by BP2971.
- Nicotinamide adenine dinucleotide - reduced + Peroxyaminoacrylate => 3-Aminoacrylate + H2O + Nicotinamide adenine dinucleotide in the cytosol. Peroxyaminoacrylate reductase, encoded by BP1611.
- 3-Aminoacrylate + H2O + H+ => Malonate semialdehyde + Ammonium in the cytosol. 3-aminoacrylate hydrolase (EC 3.5.1.-), encoded by BP1921.
- H+ + Malonate semialdehyde + Nicotinamide adenine dinucleotide phosphate - reduced => 3-Hydroxypropanoate + Nicotinamide adenine dinucleotide phosphate in the cytosol. Malonic semialdehyde reductase (EC 1.1.1.-, 1.1.1.298), encoded by BP1241.
- H+ [periplasm] + Rifampin [periplasm] => H+ [cytosol] + Rifampin [extracellular space]. Rifampin transport via TolC system, encoded by (BP2075 and BP0985) or BP2075.
- ATP [cytosol] + H2O [cytosol] + D-Ribose [periplasm] => ADP [cytosol] + H+ [cytosol] + Phosphate [cytosol] + D-Ribose [cytosol]. D-ribose transport via ABC system (periplasm) (EC 3.6.3.17), encoded by BP3718.
- ATP + GTP + H2O + Sulfate => Adenosine 5'-phosphosulfate + GDP + Phosphate + Diphosphate in the cytosol. Sulfate adenyltransferase (EC 2.7.7.4), encoded by BP0970A.
- H2O + N-Succinyl-LL-2,6-diaminoheptanedioate => LL-2,6-Diaminoheptanedioate + Succinate in the cytosol. Succinyl-diaminopimelate desuccinylase (EC 3.5.1.18), encoded by BP1763.
- LL-2,6-Diaminoheptanedioate <=> Meso-2,6-Diaminoheptanedioate in the cytosol. Diaminopimelate epimerase (EC 5.1.1.7), encoded by BP3074.
- Meso-2,6-Diaminoheptanedioate + H+ => CO2 + L-Lysine in the cytosol. Diaminopimelate decarboxylase (EC 4.1.1.20), encoded by BP3653.
- H+ [periplasm] + L-Lysine [cytosol] => H+ [cytosol] + L-Lysine [periplasm]. L-lysine transport out via proton antiport (cytoplasm to periplasm), encoded by BP0564.
- 3-Dehydroshikimate + H+ + Nicotinamide adenine dinucleotide phosphate - reduced <=> Nicotinamide adenine dinucleotide phosphate + Shikimate in the cytosol. Shikimate dehydrogenase (EC 1.1.1.25, 1.1.1.282), encoded by BP3004.
- ATP + Shikimate => ADP + H+ + Shikimate 5-phosphate in the cytosol. Shikimate kinase (EC 2.7.1.71), encoded by BP3656.
- H+ [periplasm] + Shikimate [periplasm] => H+ [cytosol] + Shikimate [cytosol]. Shikimate transport in via proton symport (periplasm), encoded by BP3062.
- 2 H+ + 2 Superoxide anion => Hydrogen peroxide + O2 in the cytosol. Superoxide dismutase (EC 1.15.1.1), encoded by BP0193 or BP2761.
- 2 H+ + 2 Superoxide anion => Hydrogen peroxide + O2 in the periplasm. Superoxide dismutase (EC 1.15.1.1), encoded by BP2067.
- 2 H+ [periplasm] + Nicotinamide adenine dinucleotide - reduced [cytosol] + Nicotinamide adenine dinucleotide phosphate [cytosol] => 2 H+ [cytosol] + Nicotinamide adenine dinucleotide [cytosol] + Nicotinamide adenine dinucleotide phosphate - reduced [cytosol]. NAD(P) transhydrogenase (periplasm) (EC 1.6.1.1), encoded by BP2897.
- L-Allo-threonine => Acetaldehyde + Glycine in the cytosol. L-allo-Threonine Aldolase, encoded by BP2407 or BP2952.
- Acetaldehyde + H2O + Nicotinamide adenine dinucleotide phosphate => Acetate + 2 H+ + Nicotinamide adenine dinucleotide phosphate - reduced in the cytosol. Aldehyde dehydrogenase (acetaldehyde, NADP) (EC 1.2.1.-, 1.2.1.4, 1.2.1.5), encoded by BP2157 or BP2601.
- ATP [cytosol] + H2O [cytosol] + L-Threonine [periplasm] => ADP [cytosol] + H+ [cytosol] + Phosphate [cytosol] + L-Threonine [cytosol]. L-threonine transport via ABC system (periplasm), encoded by BP1274 and BP1285 and BP1276 and BP1275 and BP1273.
- L-Threonine => Acetaldehyde + Glycine in the cytosol. Threonine aldolase (EC 4.1.2.48, 4.1.2.5), encoded by BP2407 or BP2952.
- H2O + O-Phospho-L-homoserine => Phosphate + L-Threonine in the cytosol. Threonine synthase (EC 4.2.3.1), encoded by BP2783.
- H+ [periplasm] + Tetracycline [periplasm] => H+ [cytosol] + Tetracycline [extracellular space]. Tetracycline transport via TolC system, encoded by (BP2075 and BP0985) or BP2075.
- H2O + Undecaprenyl diphosphate => H+ + Phosphate + Undecaprenyl phosphate in the periplasm. Undecaprenyl-diphosphatase (periplasm), encoded by BP1904.
- ATP [cytosol] + H2O [cytosol] + L-Valine [periplasm] => ADP [cytosol] + H+ [cytosol] + Phosphate [cytosol] + L-Valine [cytosol]. L-valine transport via ABC system (periplasm), encoded by BP1274 and BP1285 and BP1276 and BP1275 and BP1273.
- H2O + Isoprimeverose => D-Glucose + D-Xylose in the cytosol. ?-D-xyloside xylohydrolase, encoded by BP2815.
- H+ [periplasm] + L-Xylulose [periplasm] => H+ [cytosol] + L-Xylulose [cytosol]. L-xylulose transport in via proton symport (periplasm), encoded by BP1862 and BP1864 and BP2669.
- Zinc [periplasm] => Zinc [cytosol]. Zinc transport in via permease (no H+), encoded by BP2140.
- 5-Dehydro-D-gluconate + H+ + Nicotinamide adenine dinucleotide phosphate - reduced => D-Gluconate + Nicotinamide adenine dinucleotide phosphate in the cytosol. 5-dehydro-D-gluconate reductase (EC 1.1.1.-, 1.1.1.69), encoded by BP0464.
- D-Gluconate + Nicotinamide adenine dinucleotide <=> 5-Dehydro-D-gluconate + H+ + Nicotinamide adenine dinucleotide - reduced in the cytosol. 5-keto-D-gluconate 5-reductase, encoded by BP0464.
- Glycogen => Branching glycogen in the cytosol. 1,4-alpha-glucan branching enzyme (glycogen -> bglycogen) (EC 2.4.1.18), encoded by BP1328.
- Branching glycogen => Glycogen in the cytosol. Glycogen debranching enzyme (bglycogen -> glycogen) (EC 2.4.1.18), encoded by BP1327.
- ATP [cytosol] + Glycine betaine [periplasm] + H2O [cytosol] => ADP [cytosol] + Glycine betaine [cytosol] + H+ [cytosol] + Phosphate [cytosol]. Glycine betaine transport via ABC system (periplasm), encoded by BP2056 and BP2055.
- Glycine betaine [cytosol] + H+ [periplasm] => Glycine betaine [periplasm] + H+ [cytosol]. Glycine betaine transport via proton antiport (periplasm), encoded by BP2476.
- ATP + (R)-Glycerate => 3-Phospho-D-glycerate + ADP + H+ in the cytosol. Glycerate kinase (EC 2.7.1.31), encoded by BP3332.
- 3-Phospho-D-glycerate + Nicotinamide adenine dinucleotide => 3-Phosphohydroxypyruvate + H+ + Nicotinamide adenine dinucleotide - reduced in the cytosol. Phosphoglycerate dehydrogenase (EC 1.1.1.95), encoded by BP0155.
- 3-Phosphohydroxypyruvate + H2O => Hydroxypyruvate + Phosphate in the cytosol. 3-phosphohydroxypyruvate phosphatase, encoded by BP0976.
- H+ + Hydroxypyruvate + Nicotinamide adenine dinucleotide - reduced => (R)-Glycerate + Nicotinamide adenine dinucleotide in the cytosol. Hydroxypyruvate reductase (NADH) (EC 1.1.1.26, 1.1.1.29, 1.1.1.81), encoded by BP2304.
- ATP + (R)-Glycerate => D-Glycerate 2-phosphate + ADP + H+ in the cytosol. Glycerate kinase (EC 2.7.1.165, 2.7.1.31), encoded by BP3332.
- D-Glycerate 2-phosphate <=> 3-Phospho-D-glycerate in the cytosol. Phosphoglycerate mutase (EC 5.4.2.1, 5.4.2.11, 5.4.2.12), encoded by BP0607.
- 3-Phospho-D-glycerate + ATP <=> 3-Phospho-D-glyceroyl phosphate + ADP in the cytosol. Phosphoglycerate kinase (EC 2.7.2.3), encoded by BP1001.
- H+ + Hydroxypyruvate + Nicotinamide adenine dinucleotide phosphate - reduced => (R)-Glycerate + Nicotinamide adenine dinucleotide phosphate in the cytosol. Hydroxypyruvate reductase (NADPH) (EC 1.1.1.-, 1.1.1.79, 1.1.1.81), encoded by BP2304.
- ATP [cytosol] + H2O [cytosol] + Potassium [periplasm] => ADP [cytosol] + H+ [cytosol] + Potassium [cytosol] + Phosphate [cytosol]. Potassium ABC transporter (periplasm) (EC 3.6.3.10, 3.6.3.12), encoded by (BP2480 and BP2482 and BP2481) or (BP2480 and BP2482 and BP2481).
- H+ [periplasm] + Potassium [cytosol] => H+ [cytosol] + Potassium [periplasm]. Potassium transport out via proton antiport (periplasm), encoded by BP2455 or BP2052.
- H+ [periplasm] + Potassium [periplasm] => H+ [cytosol] + Potassium [cytosol]. Potassium transport in via proton symport (periplasm), encoded by (BP0573 and BP0574) or BP3606 or BP0573 or BP3536.
- H+ + Nicotinamide adenine dinucleotide phosphate - reduced + O2 + Phenylacetyl-CoA => H2O + Nicotinamide adenine dinucleotide phosphate + Ring 1,2-epoxyphenylacetyl-CoA in the cytosol. Ring 1,2-phenylacetyl-CoA epoxidase (NADPH), encoded by BP2682 and BP2684.
- Ring 1,2-epoxyphenylacetyl-CoA <=> 2-oxepin-2(3H)-ylideneacetyl-CoA in the cytosol. Ring 1,2-epoxyphenylacetyl-CoA isomerase (oxepin-CoA forming), encoded by BP2677.
- ATP + Coenzyme A + Phenylacetic acid => AMP + Phenylacetyl-CoA + Diphosphate in the cytosol. Phenylacetate-CoA ligase (EC 6.2.1.30), encoded by BP2675.
- H2O + Phenylacetyl-CoA => Coenzyme A + H+ + Phenylacetic acid in the cytosol. Phenylacetyl-CoA thioesterase, encoded by BP2676.